Histidine metabolism in an organism or community that the file does not name
Subsystem of 2015_04_16_model (marichards/methanococcus), a genome-scale metabolic model of an organism or community that the file does not name. It holds 10 reactions and 12 genes.
The model file names no subsystems; reactions are grouped by the subsystem or pathway that their identifiers have in BiGG, VMH, KEGG or MetaCyc, so a group may be only a fragment of its pathway.

1. 5-Amino-2-oxopentanoate:2-oxoglutarate aminotransferase, EC 2.6.1.9
   2-Oxoglutarate + L-histidinol-phosphate ⇌ L-Glutamate + imidazole_acetol-phosphate  (cytosol)
   Genes: mmp1216 and mmp1527
   KEGG R03243

2. 1-(5-Phospho-D-ribosyl)-ATP:pyrophosphate phosphoribosyl-transferase, EC 2.4.2.17
   ATP + PRPP → PPi + Phosphoribosyl-ATP  (cytosol)
   Genes: mmp0947
   KEGG R01071

3. Phosphoribosyl-ATP pyrophosphohydrolase, EC 3.6.1.31
   H2O + Phosphoribosyl-ATP → PPi + Phosphoribosyl-AMP  (cytosol)
   Genes: mmp0280 and mmp0051
   KEGG R04035

4. 1-(5-phospho-D-ribosyl)-AMP 1,6-hydrolase, EC 3.5.4.19
   H2O + Phosphoribosyl-AMP ⇌ phosphoribosylformiminoaicar-phosphate  (cytosol)
   Genes: mmp0280 and mmp0051
   KEGG R04037

5. N-(5'-Phospho-D-ribosylformimino)-5-amino-1-, EC 5.3.1.16
   phosphoribosylformiminoaicar-phosphate ⇌ phosphoribulosylformimino-AICAR-phosphate  (cytosol)
   Genes: mmp0417
   KEGG R04640

6. Imidazole-glycerol-3-phosphate synthase, EC 2.4.2.-, 4.1.3.-, 4.3.2.10
   L-Glutamine + phosphoribulosylformimino-AICAR-phosphate → H + L-Glutamate + AICAR + D-erythro-imidazol-glycerol-phosphate  (cytosol)
   Genes: (mmp0256 or mmp1082) and (mmp1722 or mmp1083)
   KEGG R04558

7. D-erythro-1-(Imidazol-4-yl)glycerol 3-phosphate hydro-lyase, EC 4.2.1.19
   D-erythro-imidazol-glycerol-phosphate → H2O + imidazole_acetol-phosphate  (cytosol)
   Genes: mmp0548
   KEGG R03457

8. L-Histidinol-phosphate phosphohydrolase, EC 3.1.3.15
   H2O + L-histidinol-phosphate → H + Phosphate + L-Histidinol  (cytosol)
   Genes: mmp0548
   KEGG R03013

9. L-Histidinol:NAD+ oxidoreductase, EC 1.1.1.23
   NAD + L-Histidinol ⇌ H + NADH + L-Histidinal  (cytosol)
   Genes: mmp0968
   KEGG R03012

10. L-Histidinal:NAD+ oxidoreductase, EC 1.1.1.23
   H2O + NAD + L-Histidinal → 2 H + NADH + L-Histidine  (cytosol)
   Genes: mmp0968
   KEGG R01163

Genes: mmp0280, mmp0051, mmp0417, mmp1216, mmp1527, mmp0968, mmp0548, mmp0947, mmp0256, mmp1082, mmp1722, mmp1083